KBase model GCF_001020985.1: Glycerolipid metabolism
Organism: Corynebacterium mustelae
3 reactions and 6 genes.
The model file names no subsystems; reactions are grouped by the subsystem or pathway that their identifiers have in BiGG, VMH, KEGG or MetaCyc, so a group may be only a fragment of its pathway.

reaction | equation | compartment | EC | gene rule | PMID
rxn00615_c0: ATP:glycerol 3-phosphotransferase | ATP + Glycerol <=> ADP + H+ + Glycerol-3-phosphate | cytosol | 2.7.1.30 | CMUST_RS07620 | -
rxn00763_c0: Glycerol:NAD+ oxidoreductase | NAD + Glycerol <=> NADH + H+ + D-Glyceraldehyde | cytosol | 1.1.1.-, 1.1.1.1, 1.1.1.21 | CMUST_RS13540 and CMUST_RS06485 | -
rxn01286_c0: D-Glyceraldehyde:NAD+ oxidoreductase | H2O + NAD + D-Glyceraldehyde => NADH + 2 H+ + Glycerate | cytosol | 1.2.1.3 | CMUST_RS01535 and CMUST_RS13545 and CMUST_RS12180 | -

Genes: CMUST_RS07620, CMUST_RS13540, CMUST_RS06485, CMUST_RS01535, CMUST_RS13545, CMUST_RS12180